Aromatic Acid Breakdown in an organism or community that the file does not name
Subsystem of Cup4G11_base (Unsaif/metabolic_modelling_advancements), a genome-scale metabolic model of an organism or community that the file does not name. It holds 3 reactions and 2 genes.
The model file names no subsystems; reactions are grouped by the subsystem or pathway that their identifiers have in BiGG, VMH, KEGG or MetaCyc, so a group may be only a fragment of its pathway.

1. HPA permease
   H+ [periplasm] + 3 Hydroxyphenylacetic acid [periplasm] → H+ [cytosol] + 3 Hydroxyphenylacetic acid [cytosol]
   Genes: WP_043352139.1 or WP_082055152.1

2. HPA monooxygenase, EC 1.14.14.9
   H+ + NADH + O2 + 3 Hydroxyphenylacetic acid → H2O + NAD+ + 3-4-Dihydroxyphenylacetate  (cytosol)

3. Phenylacetic acid transport via outer membrane porin
   Phenylacetic acid [extracellular space] ⇌ Phenylacetic acid [periplasm]

Genes: WP_043352139.1, WP_082055152.1